A KEGG organism pathway
Organism: Alteromonas macleodii Balearic Sea AD45 (Prokaryotes > Bacteria > other Gammaproteobacteria > Alteromonas) (part 7 of 8)
Projected from a reference pathway through KEGG orthologs, so not all of it need apply to this organism.

[Further reactions]
L-Serine <=> D-Serine (R00589, EC 5.1.1.10). Catalysed by amino-acid racemase: AMBAS45_19395.
L-Serine <=> Dehydroalanine. L-Serine <=> Dehydroalanine + H2O (R00590, EC 4.3.1.17). Catalysed by L-serine dehydratase: AMBAS45_09950.
L-Serine <=> 5,10-Methylenetetrahydromethanopterin. L-Serine + 5,6,7,8-Tetrahydromethanopterin <=> 5,10-Methylenetetrahydromethanopterin + Glycine + H2O (R09099, EC 2.1.2.1). Catalysed by glycine hydroxymethyltransferase: glyA.
Chitobiose <=> N-Acetyl-D-glucosamine. Chitobiose + H2O <=> 2 N-Acetyl-D-glucosamine (R00022, EC 3.2.1.52). Catalysed by beta-N-acetylhexosaminidase: AMBAS45_08085; hexosaminidase: AMBAS45_14395.
Uroporphyrinogen I <=> Coproporphyrinogen I. Uroporphyrinogen I <=> Coproporphyrinogen I + 4 CO2 (R04972, EC 4.1.1.37). Catalysed by uroporphyrinogen decarboxylase: hemE.
Heme <=> Heme O. Heme + H2O + trans,trans-Farnesyl diphosphate <=> Heme O + Diphosphate (R07411, EC 2.5.1.141). Catalysed by heme o synthase: AMBAS45_18920, AMBAS45_19430.
Heme O <=> Heme A. Heme O + H2O + 2 Acceptor <=> Heme A + 2 Reduced acceptor (R07412, EC 1.17.99.9). Catalysed by heme a synthase: AMBAS45_19435.
L-Proline <=> Hydroxyproline. L-Proline + 2-Oxoglutarate + Oxygen <=> Hydroxyproline + Succinate + CO2 (R01252, EC 1.14.11.2). Catalysed by prolyl 4-hydroxylase: AMBAS45_03290.
Hydroxyproline <=> L-1-Pyrroline-3-hydroxy-5-carboxylate. Hydroxyproline + NAD+ <=> L-1-Pyrroline-3-hydroxy-5-carboxylate + NADH + H+ (R03291, EC 1.5.1.2). Catalysed by pyrroline-5-carboxylate reductase: AMBAS45_14895.
Hydroxyproline <=> L-1-Pyrroline-3-hydroxy-5-carboxylate. Hydroxyproline + NADP+ <=> L-1-Pyrroline-3-hydroxy-5-carboxylate + NADPH + H+ (R03293, EC 1.5.1.2). Catalysed by pyrroline-5-carboxylate reductase: AMBAS45_14895.
alpha-D-Ribose 1-phosphate <=> D-Ribose 5-phosphate (R01057, EC 5.4.2.2). Catalysed by phosphoglucomutase: AMBAS45_07305.
UMP <=> UTP. UTP + H2O <=> UMP + Diphosphate (R00662, EC 3.6.1.9, 3.6.1.-). Catalysed by nucleoside triphosphate diphosphatase: AMBAS45_03505; nucleoside triphosphate pyrophosphatase: AMBAS45_01105; UTP pyrophosphatase: AMBAS45_06445.
UMP <=> Uridine. UMP + H2O <=> Uridine + Orthophosphate (R00963, EC 3.1.3.5). Catalysed by 5'-nucleotidase / UDP-sugar diphosphatase: AMBAS45_03065.
UMP <=> Uracil. UMP + Diphosphate <=> Uracil + 5-Phospho-alpha-D-ribose 1-diphosphate (R00966, EC 2.4.2.9). Catalysed by uracil phosphoribosyltransferase: upp (AMBAS45_13875).
UMP <=> Uridine. UTP + Uridine <=> UDP + UMP (R00967). Catalysed by uridine kinase: AMBAS45_16810.
UMP <=> Uridine. GTP + Uridine <=> GDP + UMP (R00968, EC 2.7.1.48). Catalysed by uridine kinase: AMBAS45_16810.
UMP <=> Uridine. ITP + Uridine <=> IDP + UMP (R00970). Catalysed by uridine kinase: AMBAS45_16810.
UMP <=> Uridine. dGTP + Uridine <=> dGDP + UMP (R01880). Catalysed by uridine kinase: AMBAS45_16810.
UMP <=> Uridine. dTTP + Uridine <=> dTDP + UMP (R02097). Catalysed by uridine kinase: AMBAS45_16810.
UMP <=> Uridine. dCTP + Uridine <=> dCDP + UMP (R02327). Catalysed by uridine kinase: AMBAS45_16810.
UMP <=> Uridine. dUTP + Uridine <=> dUDP + UMP (R02332). Catalysed by uridine kinase: AMBAS45_16810.
UMP <=> Uracil. UMP + H2O <=> Uracil + D-Ribose 5-phosphate (R12955, EC 3.2.2.10). Catalysed by pyrimidine/purine-5'-nucleotide nucleosidase: AMBAS45_04630.
Riboflavin <=> FMN. FMN + H2O <=> Riboflavin + Orthophosphate (R00548, EC 3.1.3.102). Catalysed by FMN hydrolase / 5-amino-6-(5-phospho-D-ribitylamino)uracil phosphatase: AMBAS45_00775.
Thiamin diphosphate <=> Thiamin monophosphate. Thiamin diphosphate + H2O <=> Thiamin monophosphate + Orthophosphate (R00615, EC 3.6.1.-). Catalysed by ribosome biogenesis GTPase / thiamine phosphate phosphatase: AMBAS45_02200.
Thiamin diphosphate <=> Thiamin triphosphate. Thiamin diphosphate + ADP <=> Thiamin triphosphate + AMP (R11319, EC 2.7.4.3). Catalysed by adenylate kinase: AMBAS45_12735.
Inositol 1-phosphate <=> myo-Inositol. Inositol 1-phosphate + H2O <=> myo-Inositol + Orthophosphate (R01185, EC 3.1.3.25). Catalysed by myo-inositol-1(or 4)-monophosphatase: AMBAS45_13455.
Menaquinone <=> Menaquinol. Menaquinone + H+ + NADH <=> Menaquinol + NAD+ (R02964, EC 1.6.5.2). Catalysed by NAD(P)H dehydrogenase (quinone): AMBAS45_10650.
4-Hydroxybenzaldehyde <=> 4-Cresol. 4-Cresol + 4 Oxidized azurin + H2O <=> 4-Hydroxybenzaldehyde + 4 Reduced azurin + 4 H+ (R02675, EC 1.17.9.1). Catalysed by 4-cresol dehydrogenase (hydroxylating) flavoprotein subunit: AMBAS45_13615.
2-Polyprenyl-6-methoxyphenol <=> 2-Polyprenyl-6-methoxy-1,4-benzoquinone. 2-Polyprenyl-6-methoxyphenol + Oxygen <=> 2-Polyprenyl-6-methoxy-1,4-benzoquinone + H2O (R08773, EC 1.14.13.-). Catalysed by 2-octaprenyl-6-methoxyphenol hydroxylase: AMBAS45_14445.
2-Polyprenyl-6-methoxy-1,4-benzoquinone <=> 2-Polyprenyl-3-methyl-6-methoxy-1,4-benzoquinone. 2-Polyprenyl-6-methoxy-1,4-benzoquinone + S-Adenosyl-L-methionine <=> 2-Polyprenyl-3-methyl-6-methoxy-1,4-benzoquinone + S-Adenosyl-L-homocysteine (R08774). Catalysed by demethylmenaquinone methyltransferase / 2-methoxy-6-polyprenyl-1,4-benzoquinol methylase: AMBAS45_17425.
2-Polyprenyl-3-methyl-6-methoxy-1,4-benzoquinone <=> 2-Polyprenyl-3-methyl-5-hydroxy-6-methoxy-1,4-benzoquinone. 2-Polyprenyl-3-methyl-6-methoxy-1,4-benzoquinone + Reduced acceptor + Oxygen <=> 2-Polyprenyl-3-methyl-5-hydroxy-6-methoxy-1,4-benzoquinone + Acceptor + H2O (R08775, EC 1.14.13.-). Catalysed by 3-demethoxyubiquinol 3-hydroxylase: AMBAS45_07095; 3-demethoxyubiquinol 3-hydroxylase: AMBAS45_08805.
Links Ubiquinol and Ubiquinone. 2 Ubiquinol + Oxygen + 4 H+ <=> 2 Ubiquinone + 2 H2O + 4 H+ (R11325, EC 7.1.1.7). Catalysed by cytochrome bd ubiquinol oxidase subunit I: AMBAS45_17375, AMBAS45_18535; cytochrome bd ubiquinol oxidase subunit II: AMBAS45_17380, ubiquinol.
Links Ubiquinol and Ubiquinone. 2 Ubiquinol + Oxygen + 8 H+ <=> 2 Ubiquinone + 2 H2O + 8 H+ (R11335, EC 7.1.1.3). Catalysed by cytochrome o ubiquinol oxidase subunit II: AMBAS45_18940; cytochrome o ubiquinol oxidase subunit I: AMBAS45_18935.
meso-2,6-Diaminoheptanedioate <=> UDP-N-acetylmuramoyl-L-alanyl-gamma-D-glutamyl-meso-2,6-diaminopimelate. ATP + UDP-N-acetylmuramoyl-L-alanyl-D-glutamate + meso-2,6-Diaminoheptanedioate <=> ADP + Orthophosphate + UDP-N-acetylmuramoyl-L-alanyl-gamma-D-glutamyl-meso-2,6-diaminopimelate (R02788, EC 6.3.2.13). Catalysed by UDP-N-acetylmuramoyl-L-alanyl-D-glutamate--2,6-diaminopimelate ligase: AMBAS45_14735.
UDP-N-acetylmuramoyl-L-alanyl-gamma-D-glutamyl-meso-2,6-diaminopimelate <=> UDP-N-acetylmuramoyl-L-alanyl-D-glutamyl-6-carboxy-L-lysyl-D-alanyl-D-alanine. ATP + UDP-N-acetylmuramoyl-L-alanyl-gamma-D-glutamyl-meso-2,6-diaminopimelate + D-Alanyl-D-alanine <=> ADP + Orthophosphate + UDP-N-acetylmuramoyl-L-alanyl-D-glutamyl-6-carboxy-L-lysyl-D-alanyl-D-alanine (R04617, EC 6.3.2.10). Catalysed by UDP-N-acetylmuramoyl-tripeptide--D-alanyl-D-alanine ligase: AMBAS45_14730.
UDP-N-acetylmuramoyl-L-alanyl-D-glutamyl-6-carboxy-L-lysyl-D-alanyl-D-alanine <=> Undecaprenyl-diphospho-N-acetylmuramoyl-L-alanyl-D-glutamyl-meso-2,6-diaminopimeloyl-D-alanyl-D-alanine. UDP-N-acetylmuramoyl-L-alanyl-D-glutamyl-6-carboxy-L-lysyl-D-alanyl-D-alanine + di-trans,poly-cis-Undecaprenyl phosphate <=> UMP + Undecaprenyl-diphospho-N-acetylmuramoyl-L-alanyl-D-glutamyl-meso-2,6-diaminopimeloyl-D-alanyl-D-alanine (R05630, EC 2.7.8.13). Catalysed by phospho-N-acetylmuramoyl-pentapeptide-transferase: AMBAS45_14725.
Undecaprenyl-diphospho-N-acetylmuramoyl-L-alanyl-D-glutamyl-meso-2,6-diaminopimeloyl-D-alanyl-D-alanine <=> Undecaprenyl-diphospho-N-acetylmuramoyl-(N-acetylglucosamine)-L-alanyl-D-glutamyl-meso-2,6-diaminopimeloyl-D-alanyl-D-alanine. Undecaprenyl-diphospho-N-acetylmuramoyl-L-alanyl-D-glutamyl-meso-2,6-diaminopimeloyl-D-alanyl-D-alanine + UDP-N-acetyl-alpha-D-glucosamine <=> Undecaprenyl-diphospho-N-acetylmuramoyl-(N-acetylglucosamine)-L-alanyl-D-glutamyl-meso-2,6-diaminopimeloyl-D-alanyl-D-alanine + UDP (R05032, EC 2.4.1.227). Catalysed by UDP-N-acetylglucosamine--N-acetylmuramyl-(pentapeptide) pyrophosphoryl-undecaprenol N-acetylglucosamine transferase: murG (AMBAS45_14710).
UDP-glucose <=> D-Glucose 1-phosphate. UDP-glucose + H2O <=> UMP + D-Glucose 1-phosphate (R00287, EC 3.6.1.9). Catalysed by nucleoside triphosphate diphosphatase: AMBAS45_03505.
Sucrose <=> D-Glucose 1-phosphate. Sucrose + Orthophosphate <=> D-Fructose + D-Glucose 1-phosphate (R00803, EC 2.4.1.7). Catalysed by sucrose phosphorylase: AMBAS45_10730, AMBAS45_12160.
Sucrose <=> D-Fructose. Sucrose + Amylose <=> D-Fructose + Amylose (R01823, EC 2.4.1.4). Catalysed by amylosucrase: AMBAS45_18035.
alpha,alpha-Trehalose <=> D-Glucose. alpha,alpha-Trehalose + H2O <=> 2 D-Glucose (R00010, EC 3.2.1.28). Catalysed by alpha,alpha-trehalase: AMBAS45_01530.
Cellobiose <=> D-Glucose. Cellobiose + H2O <=> 2 D-Glucose (R00306, EC 3.2.1.21). Catalysed by beta-glucosidase: AMBAS45_18490; beta-glucosidase: AMBAS45_18500.
Cellodextrin <=> Cellobiose. Cellodextrin + (n-2) H2O <=> (n-2) D-Glucose + Cellobiose (R02887, EC 3.2.1.21). Catalysed by beta-glucosidase: AMBAS45_18490; beta-glucosidase: AMBAS45_18500.
beta-D-Glucoside <=> D-Glucose. beta-D-Glucoside + H2O <=> D-Glucose + ROH (R03527, EC 3.2.1.21). Catalysed by beta-glucosidase: AMBAS45_18490; beta-glucosidase: AMBAS45_18500.
D-Glucuronolactone <=> D-Glucarate. D-Glucuronolactone + NAD+ + 2 H2O <=> D-Glucarate + NADH + H+ (R02957, EC 1.2.1.3). Catalysed by aldehyde dehydrogenase (NAD+): AMBAS45_02400.
Indole-3-acetaldehyde <=> Indole-3-acetate. Indole-3-acetaldehyde + NAD+ + H2O <=> Indole-3-acetate + NADH + H+ (R02678, EC 1.2.1.3). Catalysed by aldehyde dehydrogenase (NAD+): AMBAS45_02400.
(Indol-3-yl)acetamide <=> Indole-3-acetate. (Indol-3-yl)acetamide + H2O <=> Indole-3-acetate + Ammonia (R03096, EC 3.5.1.4). Catalysed by amidase: AMBAS45_07790, AMBAS45_19065.
L-Formylkynurenine <=> Formylanthranilate. L-Formylkynurenine + H2O <=> Formylanthranilate + L-Alanine (R03936, EC 3.7.1.3). Catalysed by kynureninase: AMBAS45_08240.
Anthranilate <=> L-Kynurenine. L-Kynurenine + H2O <=> Anthranilate + L-Alanine (R00987, EC 3.7.1.3). Catalysed by kynureninase: AMBAS45_08240.
3-Hydroxyanthranilate <=> Cinnavalininate. 2 3-Hydroxyanthranilate + 4 Oxygen <=> Cinnavalininate + 2 Superoxide + 2 Hydrogen peroxide + 2 H+ (R02670, EC 1.11.1.6). Catalysed by catalase: AMBAS45_02015, AMBAS45_12035, AMBAS45_16980.
Nicotinate D-ribonucleotide <=> Deamino-NAD+. Deamino-NAD+ + H2O <=> AMP + Nicotinate D-ribonucleotide (R03004, EC 3.6.1.22, 3.6.1.9). Catalysed by NAD+ diphosphatase: AMBAS45_18265; nucleoside triphosphate diphosphatase: AMBAS45_03505.
Nicotinate D-ribonucleotide <=> Nicotinate D-ribonucleoside. Nicotinate D-ribonucleotide + H2O <=> Nicotinate D-ribonucleoside + Orthophosphate (R03346, EC 3.1.3.5). Catalysed by 5'-nucleotidase / UDP-sugar diphosphatase: AMBAS45_03065.
NAD+ <=> NADP+. ATP + NAD+ <=> ADP + NADP+ (R00104, EC 2.7.1.23). Catalysed by NAD+ kinase: AMBAS45_06860.
NAD+ <=> NADP+. NADPH + NAD+ <=> NADP+ + NADH (R00112, EC 1.6.1.1). Catalysed by NAD(P) transhydrogenase: AMBAS45_16265.
NAD+ <=> Nicotinamide. NAD+ + Histone N6-acetyl-L-lysine + H2O <=> Nicotinamide + Histone-L-lysine + O-Acetyl-ADP-ribose + H+ (R10633, EC 2.3.1.286). Catalysed by NAD-dependent protein deacetylase/lipoamidase: AMBAS45_10340.
NAD+ <=> Nicotinamide. NAD+ + Protein N6-acetyl-L-lysine + H2O <=> Nicotinamide + Protein lysine + O-Acetyl-ADP-ribose + H+ (R10634, EC 2.3.1.286). Catalysed by NAD-dependent protein deacetylase/lipoamidase: AMBAS45_10340.
NAD+ <=> NADP+. NADPH + NAD+ + H+ <=> NADP+ + NADH + H+ (R13176, EC 7.1.1.1). Catalysed by proton-translocating NAD(P)+ transhydrogenase subunit alpha: AMBAS45_18835, AMBAS45_18840; proton-translocating NAD(P)+ transhydrogenase subunit beta: AMBAS45_18830.
dGDP <=> dGTP. dGTP + Pyruvate <=> dGDP + Phosphoenolpyruvate (R01858, EC 2.7.1.40). Catalysed by pyruvate kinase: AMBAS45_11825.
dGDP <=> dGMP. ATP + dGMP <=> ADP + dGDP (R02090, EC 2.7.4.8). Catalysed by guanylate kinase: AMBAS45_00545.
dCDP <=> dCMP. ATP + dCMP <=> ADP + dCDP (R01665, EC 2.7.4.25). Catalysed by CMP/dCMP kinase: AMBAS45_10530.
4-Methyl-2-oxopentanoate <=> L-Leucine. L-Leucine + H2O + NAD+ <=> 4-Methyl-2-oxopentanoate + Ammonia + NADH + H+ (R01088, EC 1.4.1.9). Catalysed by leucine dehydrogenase: AMBAS45_05390.
Links Enzyme N6-(lipoyl)lysine + 4-Methyl-2-oxopentanoate and [Dihydrolipoyllysine-residue (2-methylpropanoyl)transferase] S-(3-methylbutanoyl)dihydrolipoyllysine. 4-Methyl-2-oxopentanoate + Enzyme N6-(lipoyl)lysine <=> [Dihydrolipoyllysine-residue (2-methylpropanoyl)transferase] S-(3-methylbutanoyl)dihydrolipoyllysine + CO2 (R01702, EC 1.2.4.4). Catalysed by 2-oxoisovalerate dehydrogenase E1 component subunit alpha: AMBAS45_09980; 2-oxoisovalerate dehydrogenase E1 component subunit beta: AMBAS45_09985.
2-(alpha-D-Mannosyl)-3-phosphoglycerate <=> 2-O-(alpha-D-Mannosyl)-D-glycerate. 2-(alpha-D-Mannosyl)-3-phosphoglycerate + H2O <=> 2-O-(alpha-D-Mannosyl)-D-glycerate + Orthophosphate (R05790, EC 3.1.3.70). Catalysed by mannosyl-3-phosphoglycerate phosphatase: AMBAS45_10720.
L-Alanine <=> Pyruvate. L-Alanine + NAD+ + H2O <=> Pyruvate + Ammonia + NADH + H+ (R00396, EC 1.4.1.1). Catalysed by alanine dehydrogenase: AMBAS45_10495.
L-Alanine <=> D-Alanine (R00401, EC 5.1.1.1). Catalysed by alanine racemase: AMBAS45_02450.
4-Guanidinobutanamide <=> 4-Guanidinobutanoate. 4-Guanidinobutanamide + H2O <=> 4-Guanidinobutanoate + Ammonia (R03180, EC 3.5.1.4). Catalysed by amidase: AMBAS45_07790, AMBAS45_19065.
L-Arginine <=> D-Arginine (R00567, EC 5.1.1.10). Catalysed by amino-acid racemase: AMBAS45_19395.
D-Arginine <=> 5-Guanidino-2-oxopentanoate. D-Arginine + 2-Oxo acid <=> 5-Guanidino-2-oxopentanoate + D-Amino acid (R02924, EC 2.6.1.21). Catalysed by D-alanine transaminase: AMBAS45_11170.
Indole <=> L-Tryptophan. L-Serine + Indole <=> L-Tryptophan + H2O (R00674, EC 4.2.1.20). Catalysed by tryptophan synthase alpha chain: AMBAS45_06760; tryptophan synthase beta chain: AMBAS45_06765.
Pyridoxal phosphate <=> Pyridoxamine phosphate. Pyridoxamine phosphate + H2O + Oxygen <=> Pyridoxal phosphate + Ammonia + Hydrogen peroxide (R00277, EC 1.4.3.5). Catalysed by pyridoxamine 5'-phosphate oxidase: AMBAS45_08535, AMBAS45_13020.
D-Gluconic acid <=> 6-Phospho-D-gluconate. ATP + D-Gluconic acid <=> ADP + 6-Phospho-D-gluconate (R01737, EC 2.7.1.12). Catalysed by gluconokinase: AMBAS45_16700.
2-Dehydro-3-deoxy-D-gluconate <=> (4S)-4,6-Dihydroxy-2,5-dioxohexanoate. 2-Dehydro-3-deoxy-D-gluconate + NAD+ <=> (4S)-4,6-Dihydroxy-2,5-dioxohexanoate + NADH + H+ (R01542, EC 1.1.1.127). Catalysed by 2-dehydro-3-deoxy-D-gluconate 5-dehydrogenase: AMBAS45_11885.
O-Phospho-L-serine <=> L-Cysteine. O-Phospho-L-serine + Hydrogen sulfide <=> L-Cysteine + Orthophosphate (R07274, EC 2.5.1.47). Catalysed by cysteine synthase: AMBAS45_10765.
Thymine <=> Thymidine. Thymidine + Orthophosphate <=> Thymine + 2-Deoxy-D-ribose 1-phosphate (R01570, EC 2.4.2.2). Catalysed by purine/pyrimidine-nucleoside phosphorylase: AMBAS45_05235.
Thymidine <=> dTMP. ATP + Thymidine <=> ADP + dTMP (R01567, EC 2.7.1.21). Catalysed by thymidine kinase: AMBAS45_13850.
dTTP <=> dTMP. dTTP + H2O <=> dTMP + Diphosphate (R11323, EC 3.6.1.9, 3.6.1.-). Catalysed by nucleoside triphosphate diphosphatase: AMBAS45_03505; nucleoside triphosphate pyrophosphatase: AMBAS45_01105.
dTMP <=> Thymine. dTMP + H2O <=> Thymine + 2-Deoxy-D-ribose 1-phosphate (R12956, EC 3.2.2.10). Catalysed by pyrimidine/purine-5'-nucleotide nucleosidase: AMBAS45_04630.
Thymidine <=> dTMP. dTMP + H2O <=> Thymidine + Orthophosphate (R01569, EC 3.1.3.5, 3.1.3.89). Catalysed by 5'-deoxynucleotidase: AMBAS45_11230; 5'-nucleotidase / UDP-sugar diphosphatase: AMBAS45_03065.
7,8-Diaminononanoate <=> 8-Amino-7-(carboxyamino)nonanoate. 7,8-Diaminononanoate + CO2 <=> 8-Amino-7-(carboxyamino)nonanoate (R12933, EC 6.3.3.3). Catalysed by dethiobiotin synthetase: AMBAS45_06570.
3-Hydroxypimeloyl-CoA <=> 3-Oxopimeloyl-CoA. 3-Hydroxypimeloyl-CoA + NAD+ <=> 3-Oxopimeloyl-CoA + NADH + H+ (R05305, EC 1.1.1.35). Catalysed by 3-hydroxyacyl-CoA dehydrogenase / enoyl-CoA hydratase / 3-hydroxybutyryl-CoA epimerase: fadJ; 3-hydroxyacyl-CoA dehydrogenase / enoyl-CoA hydratase / 3-hydroxybutyryl-CoA epimerase / enoyl-CoA isomerase: fadB; 3-hydroxyacyl-CoA dehydrogenase: AMBAS45_08575.
3-Oxopimeloyl-CoA <=> Glutaryl-CoA. 3-Oxopimeloyl-CoA + CoA <=> Glutaryl-CoA + Acetyl-CoA (R05586, EC 2.3.1.16). Catalysed by acetyl-CoA acyltransferase: AMBAS45_08580, fadA, fadI.
Biotin <=> Biotinyl-5'-AMP. ATP + Biotin <=> Diphosphate + Biotinyl-5'-AMP (R01074, EC 6.3.4.15). Catalysed by BirA family transcriptional regulator, biotin operon repressor / biotin---[acetyl-CoA-carboxylase] ligase: AMBAS45_17010.
Biotinyl-5'-AMP <=> Holo-[carboxylase]. Biotinyl-5'-AMP + Apo-[carboxylase] <=> AMP + Holo-[carboxylase] (R05145, EC 6.3.4.15). Catalysed by BirA family transcriptional regulator, biotin operon repressor / biotin---[acetyl-CoA-carboxylase] ligase: AMBAS45_17010.
Allantoate <=> (S)-Ureidoglycine. Allantoate + H2O <=> (S)-Ureidoglycine + Ammonia + CO2 (R02423, EC 3.5.3.9). Catalysed by allantoate deiminase: AMBAS45_07770.
HCO3- <=> CO2. HCO3- + H+ <=> CO2 + H2O (R10092, EC 4.2.1.1). Catalysed by carbonic anhydrase: AMBAS45_05255.
(S)-Ureidoglycine <=> Glycine. (S)-Ureidoglycine + Glyoxylate <=> Glycine + Oxalureate (R10908, EC 2.6.1.112). Catalysed by (S)-ureidoglycine---glyoxylate transaminase: AMBAS45_07775.
Starch <=> Dextrin. Starch <=> Dextrin + Maltose (R02112, EC 3.2.1.1). Catalysed by alpha-amylase: AMBAS45_11270.
Maltodextrin <=> Maltose. Maltodextrin + H2O <=> Maltose (R11262, EC 3.2.1.1). Catalysed by alpha-amylase: AMBAS45_11270.
Maltose <=> D-Glucose. Amylose + n D-Glucose <=> n Maltose (R05196, EC 2.4.1.25). Catalysed by 4-alpha-glucanotransferase: malQ.
7,8-Dihydrobiopterin <=> Biopterin. 7,8-Dihydrobiopterin + NADP+ <=> Biopterin + NADPH + H+ (R12644, EC 1.5.1.33). Catalysed by pteridine reductase: AMBAS45_07820.
Tetrahydrobiopterin <=> Biopterin. Tetrahydrobiopterin + 2 NADP+ <=> Biopterin + 2 NADPH + 2 H+ (R01812, EC 1.5.1.33). Catalysed by pteridine reductase: AMBAS45_07820.
Tetrahydrobiopterin <=> 4a-Hydroxytetrahydrobiopterin. L-Phenylalanine + Tetrahydrobiopterin + Oxygen <=> L-Tyrosine + 4a-Hydroxytetrahydrobiopterin (R07211, EC 1.14.16.1). Catalysed by phenylalanine-4-hydroxylase: phhA.
4a-Hydroxytetrahydrobiopterin <=> Dihydrobiopterin. 4a-Hydroxytetrahydrobiopterin <=> Dihydrobiopterin + H2O (R04734, EC 4.2.1.96). Catalysed by 4a-hydroxytetrahydrobiopterin dehydratase: AMBAS45_08680.
Tetrahydrobiopterin <=> 7,8-Dihydrobiopterin. Tetrahydrobiopterin + NADP+ <=> 7,8-Dihydrobiopterin + NADPH + H+ (R11765, EC 1.5.1.3, 1.5.1.33). Catalysed by dihydrofolate reductase: AMBAS45_02665; pteridine reductase: AMBAS45_07820.
Naringenin <=> Naringenin 7-O-beta-D-glucoside. Naringenin 7-O-beta-D-glucoside + H2O <=> Naringenin + beta-D-Glucose (R13081, EC 3.2.1.21). Catalysed by beta-glucosidase: AMBAS45_18490; beta-glucosidase: AMBAS45_18500.
(S)-4-Hydroxymandelonitrile <=> Dhurrin. Dhurrin + H2O <=> (S)-4-Hydroxymandelonitrile + beta-D-Glucose (R10035, EC 3.2.1.21). Catalysed by beta-glucosidase: AMBAS45_18490; beta-glucosidase: AMBAS45_18500.
Reduced FMN <=> Prenylated FMNH2. Dimethylallyl phosphate + Reduced FMN <=> Prenylated FMNH2 + Orthophosphate (R11225, EC 2.5.1.129). Catalysed by flavin prenyltransferase: AMBAS45_00825.
S-(Hydroxymethyl)glutathione <=> S-Formylglutathione. S-(Hydroxymethyl)glutathione + NAD+ <=> S-Formylglutathione + NADH + H+ (R06983, EC 1.1.1.284). Catalysed by S-(hydroxymethyl)glutathione dehydrogenase / alcohol dehydrogenase: AMBAS45_15075.
S-Formylglutathione <=> Formate. S-Formylglutathione + H2O <=> Formate + Glutathione (R00527, EC 3.1.2.12). Catalysed by S-formylglutathione hydrolase: AMBAS45_16470.
Molybdoenzyme molybdenum cofactor <=> Guanylyl molybdenum cofactor. Molybdoenzyme molybdenum cofactor + GTP <=> Guanylyl molybdenum cofactor + Diphosphate (R11581, EC 2.7.7.77). Catalysed by molybdenum cofactor guanylyltransferase: AMBAS45_08390.
Molybdoenzyme molybdenum cofactor <=> Cytidylyl molybdenum cofactor. Molybdoenzyme molybdenum cofactor + CTP <=> Cytidylyl molybdenum cofactor + Diphosphate (R11582, EC 2.7.7.76). Catalysed by molybdenum cofactor cytidylyltransferase: AMBAS45_10750.
5-Oxoproline <=> L-Glutamate. ATP + 5-Oxoproline + 2 H2O <=> ADP + Orthophosphate + L-Glutamate (R00251, EC 3.5.2.9). Catalysed by 5-oxoprolinase (ATP-hydrolysing) subunit A: AMBAS45_11185.
Propanoate <=> Propanoyl-CoA. ATP + Propanoate + CoA <=> AMP + Diphosphate + Propanoyl-CoA (R00925, EC 6.2.1.1, 6.2.1.17). Catalysed by acetyl-CoA synthetase: AMBAS45_16900; propionyl-CoA synthetase: AMBAS45_07000.
Propanoate <=> Propanoyl phosphate. ATP + Propanoate <=> ADP + Propanoyl phosphate (R01353, EC 2.7.2.1). Catalysed by acetate kinase: AMBAS45_07055.
D-Tagatose 6-phosphate <=> D-Tagatose 1,6-bisphosphate. D-Tagatose 6-phosphate + ATP <=> D-Tagatose 1,6-bisphosphate + ADP (R03236, EC 2.7.1.11). Catalysed by 6-phosphofructokinase 1: AMBAS45_09875.
D-Tagatose 6-phosphate <=> D-Tagatose 1,6-bisphosphate. CTP + D-Tagatose 6-phosphate <=> CDP + D-Tagatose 1,6-bisphosphate (R03237, EC 2.7.1.11). Catalysed by 6-phosphofructokinase 1: AMBAS45_09875.
D-Tagatose 6-phosphate <=> D-Tagatose 1,6-bisphosphate. UTP + D-Tagatose 6-phosphate <=> UDP + D-Tagatose 1,6-bisphosphate (R03238, EC 2.7.1.11). Catalysed by 6-phosphofructokinase 1: AMBAS45_09875.
D-Tagatose 6-phosphate <=> D-Tagatose 1,6-bisphosphate. ITP + D-Tagatose 6-phosphate <=> IDP + D-Tagatose 1,6-bisphosphate (R03239, EC 2.7.1.11). Catalysed by 6-phosphofructokinase 1: AMBAS45_09875.
myo-Inositol 4-phosphate <=> myo-Inositol. myo-Inositol 4-phosphate + H2O <=> myo-Inositol + Orthophosphate (R01186, EC 3.1.3.25). Catalysed by myo-inositol-1(or 4)-monophosphatase: AMBAS45_13455.
Agmatine <=> N-Carbamoylputrescine. Agmatine + H2O <=> N-Carbamoylputrescine + Ammonia (R01416, EC 3.5.3.12). Catalysed by agmatine deiminase: AMBAS45_18065.
N-Carbamoylputrescine <=> Putrescine. N-Carbamoylputrescine + H2O <=> Putrescine + CO2 + Ammonia (R01152, EC 3.5.1.53). Catalysed by N-carbamoylputrescine amidase: AMBAS45_18070.
4-Aminobutyraldehyde <=> 4-Aminobutanoate. 4-Aminobutyraldehyde + NADP+ + H2O <=> 4-Aminobutanoate + NADPH + H+ (R01986, EC 1.2.1.3). Catalysed by aldehyde dehydrogenase (NAD+): AMBAS45_02400.
4-Aminobutyraldehyde <=> 4-Aminobutanoate. 4-Aminobutyraldehyde + NAD+ + H2O <=> 4-Aminobutanoate + NADH + H+ (R02549, EC 1.2.1.3). Catalysed by aldehyde dehydrogenase (NAD+): AMBAS45_02400.
Putrescine <=> N-Acetylputrescine. Acetyl-CoA + Putrescine <=> CoA + N-Acetylputrescine (R01154, EC 2.3.1.57). Catalysed by diamine N-acetyltransferase: AMBAS45_12325.
Agmatine <=> N1-[(S)-3-amino-3-carboxypropyl]agmatine. N1-[(S)-3-amino-3-carboxypropyl]agmatine + NADP+ + H2O <=> Agmatine + L-Aspartate 4-semialdehyde + NADPH + H+ (R13291, EC 1.5.1.55). Catalysed by carboxyaminopropylagmatine dehydrogenase: AMBAS45_15195.
N1-[(S)-3-amino-3-carboxypropyl]agmatine <=> N1-(3-Aminopropyl)agmatine. N1-[(S)-3-amino-3-carboxypropyl]agmatine <=> N1-(3-Aminopropyl)agmatine + CO2 (R13284, EC 4.1.1.127). Catalysed by carboxyaminopropylagmatine decarboxylase: AMBAS45_15200.
3,4-Dihydroxymandelaldehyde <=> 3,4-Dihydroxyphenylethyleneglycol. 3,4-Dihydroxyphenylethyleneglycol + NAD+ <=> 3,4-Dihydroxymandelaldehyde + NADH + H+ (R04880, EC 1.1.1.1). Catalysed by S-(hydroxymethyl)glutathione dehydrogenase / alcohol dehydrogenase: AMBAS45_15075.
L-Glutamate 5-semialdehyde <=> L-Glutamate. L-Glutamate 5-semialdehyde + NAD+ + H2O <=> L-Glutamate + NADH + H+ (R00245, EC 1.2.1.88). Catalysed by RHH-type transcriptional regulator, proline utilization regulon repressor / proline dehydrogenase / delta 1-pyrroline-5-carboxylate dehydrogenase: AMBAS45_02725.
3'-Phosphoadenylyl sulfate <=> Adenylyl sulfate. 3'-Phosphoadenylyl sulfate + H2O <=> Adenylyl sulfate + Orthophosphate (R00508, EC 3.1.3.7). Catalysed by 3'(2'), 5'-bisphosphate nucleotidase: AMBAS45_05940, AMBAS45_19255.
Parapyruvate <=> Pyruvate. Parapyruvate <=> 2 Pyruvate (R00008, EC 4.1.3.17). Catalysed by 4-hydroxy-4-methyl-2-oxoglutarate aldolase: AMBAS45_17975.
Lactose <=> alpha-D-Glucose + D-Galactose. Lactose + H2O <=> alpha-D-Glucose + D-Galactose (R01678, EC 3.2.1.23). Catalysed by beta-galactosidase: lacZ (AMBAS45_01150).
Raffinose <=> Sucrose. Raffinose + H2O <=> D-Galactose + Sucrose (R01103, EC 3.2.1.22). Catalysed by alpha-galactosidase: AMBAS45_00960.
Melibiose <=> D-Glucose. Melibiose + H2O <=> D-Galactose + D-Glucose (R01101, EC 3.2.1.22). Catalysed by alpha-galactosidase: AMBAS45_00960.
D-Gal alpha 1->6D-Gal alpha 1->6D-Glucose <=> D-Galactose. D-Gal alpha 1->6D-Gal alpha 1->6D-Glucose + H2O <=> D-Galactose + Melibiose (R05549, EC 3.2.1.22). Catalysed by alpha-galactosidase: AMBAS45_00960.
Raffinose <=> Stachyose. Stachyose + H2O <=> Raffinose + D-Galactose (R03634, EC 3.2.1.22). Catalysed by alpha-galactosidase: AMBAS45_00960.
sn-Glycerol 3-phosphate <=> Glycerone phosphate. sn-Glycerol 3-phosphate + NAD+ <=> Glycerone phosphate + NADH + H+ (R00842, EC 1.1.1.94). Catalysed by glycerol-3-phosphate dehydrogenase (NAD(P)+): AMBAS45_02150.
sn-Glycerol 3-phosphate <=> Glycerone phosphate. sn-Glycerol 3-phosphate + NADP+ <=> Glycerone phosphate + NADPH + H+ (R00844, EC 1.1.1.94). Catalysed by glycerol-3-phosphate dehydrogenase (NAD(P)+): AMBAS45_02150.
sn-Glycerol 3-phosphate <=> Glycerol. ATP + Glycerol <=> ADP + sn-Glycerol 3-phosphate (R00847, EC 2.7.1.30). Catalysed by glycerol kinase: glpK (AMBAS45_00975).
sn-Glycerol 3-phosphate <=> Glycerone phosphate. sn-Glycerol 3-phosphate + FAD <=> Glycerone phosphate + FADH2 (R00848, EC 1.1.5.3). Catalysed by glycerol-3-phosphate dehydrogenase: glpD (AMBAS45_00985).
sn-Glycerol 3-phosphate <=> 1-Acyl-sn-glycerol 3-phosphate. Acyl phosphate + sn-Glycerol 3-phosphate <=> 1-Acyl-sn-glycerol 3-phosphate + Orthophosphate (R12241, EC 2.3.1.275). Catalysed by acyl phosphate:glycerol-3-phosphate acyltransferase: AMBAS45_03220.
1-Organyl-2-lyso-sn-glycero-3-phosphocholine <=> 1-Radyl-2-acyl-sn-glycero-3-phosphocholine. 1-Radyl-2-acyl-sn-glycero-3-phosphocholine + H2O <=> 1-Organyl-2-lyso-sn-glycero-3-phosphocholine + Carboxylate (R07387, EC 3.1.1.4). Catalysed by phospholipase A1/A2: AMBAS45_13295; TAG lipase / steryl ester hydrolase / phospholipase A2 / LPA acyltransferase: AMBAS45_12465.
1,2-Diacyl-sn-glycerol <=> Phosphatidate. ATP + 1,2-Diacyl-sn-glycerol <=> ADP + Phosphatidate (R02240, EC 2.7.1.107). Catalysed by diacylglycerol kinase (ATP): AMBAS45_01260, AMBAS45_10230; diacylglycerol kinase (ATP): AMBAS45_09310.
N-Acetyl-D-glucosamine 6-phosphate <=> D-Glucosamine 6-phosphate. N-Acetyl-D-glucosamine 6-phosphate + H2O <=> D-Glucosamine 6-phosphate + Acetate (R02059, EC 3.5.1.25). Catalysed by N-acetylglucosamine-6-phosphate deacetylase: AMBAS45_04215, AMBAS45_14380.
N-Acetyl-D-glucosamine 6-phosphate <=> N-Acetylmuramic acid 6-phosphate. (R)-Lactate + N-Acetyl-D-glucosamine 6-phosphate <=> N-Acetylmuramic acid 6-phosphate + H2O (R08555, EC 4.2.1.126). Catalysed by N-acetylmuramic acid 6-phosphate etherase: AMBAS45_02445.
Phytic acid <=> D-myo-Inositol 1,2,4,5,6-pentakisphosphate. Phytic acid + H2O <=> D-myo-Inositol 1,2,4,5,6-pentakisphosphate + Orthophosphate (R03371, EC 3.1.3.8). Catalysed by 3-phytase: AMBAS45_08275.
Lactosylceramide <=> Globotriaosylceramide. H2O + Globotriaosylceramide <=> D-Galactose + Lactosylceramide (R05961, EC 3.2.1.22). Catalysed by alpha-galactosidase: AMBAS45_00960.
Globotriaosylceramide <=> Globoside. H2O + Globoside <=> N-Acetyl-D-galactosamine + Globotriaosylceramide (R05963, EC 3.2.1.52). Catalysed by hexosaminidase: AMBAS45_14395.
GM3 <=> GM2. GM2 + H2O <=> GM3 + N-Acetyl-D-galactosamine (R06004, EC 3.2.1.52). Catalysed by hexosaminidase: AMBAS45_14395.
5-Dehydro-4-deoxy-D-glucuronate <=> (4S)-4,6-Dihydroxy-2,5-dioxohexanoate (R04383, EC 5.3.1.17). Catalysed by 4-deoxy-L-threo-5-hexosulose-uronate ketol-isomerase: AMBAS45_11890.
4-Deoxy-L-threo-hex-4-enopyranuronate <=> 5-Dehydro-4-deoxy-D-glucuronate (R13196, EC 4.2.99.25). Catalysed by unsaturated pyranuronate lyase: AMBAS45_04410.
Phosphatidylethanolamine <=> Phosphatidate. Phosphatidylethanolamine + H2O <=> Ethanolamine + Phosphatidate (R02051, EC 3.1.4.4). Catalysed by phospholipase D1/2: AMBAS45_16175.
CDP-diacylglycerol <=> Phosphatidylglycerophosphate. CDP-diacylglycerol + sn-Glycerol 3-phosphate <=> CMP + Phosphatidylglycerophosphate (R01801, EC 2.7.8.5). Catalysed by CDP-diacylglycerol---glycerol-3-phosphate 3-phosphatidyltransferase: AMBAS45_10360.

The pathway described above: Metabolic pathways - Alteromonas macleodii Balearic Sea AD45
KEGG pathway amb01100
